AGORA2 Salmonella enterica subsp enterica serovar Typhimurium str STm3: CoA synthesis
Organism: Salmonella enterica subsp enterica serovar Typhimurium str STm3
13 reactions and 12 genes.

reaction | equation | compartment | EC | gene rule | PMID
ATP:Pantothenate 4-Phosphotransferase | ATP + pantetheine <-> ADP + H+ + Pantetheine 4-phosphate | cytosol | 2.7.1.33 | 1218145.3.4127_7.peg | -
Phosphopantetheine Adenylyltransferase (Ec 2.7.7.3) | ATP + H+ + Pantetheine 4-phosphate -> Dephospho-CoA + Diphosphate | cytosol | - | 1218145.3.3710_15.peg | -
Dephospho Coenzyme A Kinase | ATP + Dephospho-CoA -> ADP + CoA + H+ | cytosol | 2.7.1.24 | 1218145.3.94_12.peg | -
2 dehydropantoate formaldehyde lyase 3 methyl 2 oxobutanoate forming | 2-Dehydropantoate <-> 3-methyl-2-oxobutanoate + formaldehyde | cytosol | - | B573_RS27675 | -
3-methyl-2-oxobutanoate hydroxymethyltransferase | 3-methyl-2-oxobutanoate + H2O + 5,10-Methylenetetrahydrofolate -> 2-Dehydropantoate + 5,6,7,8-Tetrahydrofolate | cytosol | 2.1.2.11 | 1218145.3.143.peg | -
2-dehydropantoate 2-reductase | 2-Dehydropantoate + H+ + NADPH -> NADP+ + (R)-Pantoate | cytosol | 1.1.1.169 | 1218145.3.2609.peg or 1218145.3.454.peg | -
pantothenate synthase | beta-alanine + ATP + (R)-Pantoate -> AMP + H+ + (R)-Pantothenate + Diphosphate | cytosol | 6.3.2.1 | 1218145.3.142.peg | -
Pantothenate Kinase | ATP + (R)-Pantothenate -> D-4-Phosphopantothenate + ADP + H+ | cytosol | 2.7.1.33 | 1218145.3.4127_7.peg | -
Phosphopantothenate-Cysteine Ligase | D-4-Phosphopantothenate + ATP + L-cysteine -> N-((R)-4-Phosphopantothenoyl)-L-cysteine + AMP + H+ + Diphosphate | cytosol | 6.3.2.-, 6.3.2.5 | B573_RS41375 | -
Phosphopantothenoylcysteine Decarboxylase | N-((R)-4-Phosphopantothenoyl)-L-cysteine + H+ -> CO2 + Pantetheine 4-phosphate | cytosol | 4.1.1.36 | 1218145.3.3715.peg | -
(R)-4-Phosphopantothenate:L-Cysteine Ligase Ec:6.3.2.5 | D-4-Phosphopantothenate + CTP + L-cysteine -> N-((R)-4-Phosphopantothenoyl)-L-cysteine + CMP + H+ + Diphosphate | cytosol | 6.3.2.5 | 1218145.3.3715.peg | -
acyl-carrier protein synthase | apoprotein + CoA -> acyl carrier protein + H+ + adenosine 3,5-bismonophosphate(4-) | cytosol | 2.7.8.7 | B573_RS35560 | -
[acyl-carrier-protein] phosphodiesterase | acyl carrier protein + H2O -> apoprotein + H+ + Pantetheine 4-phosphate | cytosol | 3.1.4.14 | B573_RS29440 | -